One subsystem of GCA_000026225.1 (dienerlab/2026_strain_course), a genome-scale metabolic model of an organism or community that the file does not name: 9 reactions and 4 genes.

1. Pyridoxine:NADP+ 4-oxidoreductase, EC 1.1.1.65
   NADP + Pyridoxol ⇌ H+ + NADPH + Pyridoxal  (cytosol)
   Genes: CU928158_2_1501

2. ATP:pyridoxal 5'-phosphotransferase, EC 2.7.1.35
   ATP + Pyridoxal → H+ + ADP + Pyridoxal phosphate  (cytosol)
   Genes: CU928158_2_1318 or CU928158_2_694

3. pyridoxine 5'-phosphate oxidase (anaerboic, EC 1.4.3.5
   NAD + Pyridoxine phosphate ⇌ H+ + NADH + Pyridoxal phosphate  (cytosol)
   Genes: CU928158_2_1316

4. Pyridoxamine:oxygen oxidoreductase (deaminating), EC 1.4.3.5
   H2O + O2 + PM → H2O2 + NH3 + Pyridoxal  (cytosol)
   Genes: CU928158_2_1316

5. Pyridoxine:oxygen oxidoreductase (deaminating), EC 1.4.3.5
   O2 + Pyridoxol → H2O2 + Pyridoxal  (cytosol)
   Genes: CU928158_2_1316

6. ATP:pyridoxine 5'-phosphotransferase, EC 2.7.1.35
   ATP + Pyridoxol → H+ + ADP + Pyridoxine phosphate  (cytosol)
   Genes: CU928158_2_1318 or CU928158_2_694

7. Pyridoxine 5-phosphate:oxygen oxidoreductase (deaminating), EC 1.4.3.5
   O2 + Pyridoxine phosphate → H2O2 + Pyridoxal phosphate  (cytosol)
   Genes: CU928158_2_1316

8. ATP:pyridoxal 5'-phosphotransferase, EC 2.7.1.35
   ATP + PM → H+ + ADP + Pyridoxamine phosphate  (cytosol)
   Genes: CU928158_2_1318 or CU928158_2_694

9. Pyridoxamine-5'-phosphate:oxygen oxidoreductase (deaminating), EC 1.4.3.5
   H2O + O2 + Pyridoxamine phosphate → H2O2 + NH3 + Pyridoxal phosphate  (cytosol)
   Genes: CU928158_2_1316

Subsystem: pyridoxal 5'-phosphate salvage I